Fatty acid elongation in an organism or community that the file does not name
Subsystem of AAA278O22 (joshamilton/Hamilton_acI_2017), a genome-scale metabolic model of an organism or community that the file does not name. It holds 6 reactions and 1 gene.
The model file names no subsystems; reactions are grouped by the subsystem or pathway that their identifiers have in BiGG, VMH, KEGG or MetaCyc, so a group may be only a fragment of its pathway.

- (S)-3-Hydroxytetradecanoyl-CoA <-> (2E)-Tetradecenoyl-CoA in the cytosol. (S)-3-Hydroxytetradecanoyl-CoA hydro-lyase (EC 4.2.1.17, 4.2.1.74), encoded by AAA278O22_CDS_2317.
- (S)-Hydroxydecanoyl-CoA <-> (2E)-Decenoyl-CoA in the cytosol. (S)-Hydroxydecanoyl-CoA hydro-lyase (EC 4.2.1.17, 4.2.1.74), encoded by AAA278O22_CDS_2317.
- (S)-3-Hydroxydodecanoyl-CoA <-> (2E)-Dodecenoyl-CoA in the cytosol. (S)-3-Hydroxydodecanoyl-CoA hydro-lyase (EC 4.2.1.17, 4.2.1.74), encoded by AAA278O22_CDS_2317.
- (S)-Hydroxyhexanoyl-CoA <-> (2E)-Hexenoyl-CoA in the cytosol. (S)-Hydroxyhexanoyl-CoA hydro-lyase (EC 4.2.1.-, 4.2.1.17, 4.2.1.74), encoded by AAA278O22_CDS_2317.
- (S)-3-Hydroxyhexadecanoyl-CoA <-> (2E)-Hexadecenoyl-CoA in the cytosol. (S)-3-Hydroxyhexadecanoyl-CoA hydro-lyase (EC 4.2.1.17, 4.2.1.74), encoded by AAA278O22_CDS_2317.
- (S)-Hydroxyoctanoyl-CoA <-> (2E)-Octenoyl-CoA in the cytosol. (S)-Hydroxyoctanoyl-CoA hydro-lyase (EC 4.2.1.17, 4.2.1.74), encoded by AAA278O22_CDS_2317.